One subsystem of L_lactis_310 (DriesClose/Validation-PaRMMoSaHN), a genome-scale metabolic model of an organism or community that the file does not name: 6 reactions and 2 genes.

1. 3alpha-Hydroxy-5beta-cholanate:NAD+ oxidoreductase, EC 1.1.1.52
   NAD + Lithocholate ⇌ H+ + NADH + 3-Oxo-5beta-cholanate  (cytosol)
   Genes: MAHDIM_05655
   KEGG R04139; MetaNetX MNXR108682

2. 3,7,12-trioxo-5beta-cholanate dehydrogenase, EC 1.1.1.52
   NAD + Cholate ⇌ H+ + NADH + (5beta,7alpha,12alpha)-7,12-dihydroxy-3-oxocholan-24-oate  (cytosol)
   Genes: MAHDIM_05655

3. rxn43871_c0, EC 1.3.1.114
   H+ + NADH + 12-alpha-hydroxy-3 oxochol-4-enoate → NAD + (5beta,12alpha)-12-hydroxy-3-oxocholan-24-oate  (cytosol)
   Genes: MAHDIM_01915

4. 3alpha-hydroxycholanate dehydrogenase (NAD+) utilizing DCA
   NAD + Deoxycholate ⇌ H+ + NADH + (5beta,12alpha)-12-hydroxy-3-oxocholan-24-oate  (cytosol)
   Genes: MAHDIM_05655

5. 3-alpha hydroxysteroid dehydrogenase, NAD+ dependent, EC 1.1.1.52
   NAD [cytosol] + Cholate [extracellular space] ⇌ H+ [cytosol] + NADH [cytosol] + (5beta,7alpha,12alpha)-7,12-dihydroxy-3-oxocholan-24-oate [extracellular space]
   Genes: MAHDIM_05655

6. 3-dehydro-bile acid Δ4,6-reductase, EC 1.3.1.114
   H+ + NADH + 3-oxochol-4-en-24-oate-c0 → NAD + 3-Oxo-5beta-cholanate  (cytosol)
   Genes: MAHDIM_01915

Subsystem: bile acid 7alpha-dehydroxylation